Pathway: Metabolic pathways - Faecalibacterium duncaniae A2165 (part 1 of 4)
KEGG pathway fpra01100
Organism: Faecalibacterium duncaniae A2165 (Prokaryotes > Bacteria > Clostridia > Faecalibacterium)
Derived from the reference map by orthology, which does not show that the pathway is active here.
Class: Pathway map

Fatty acid biosynthesis, elongation (module M00083, complete in this genome):
Step 1: Acetyl-[acyl-carrier protein] + Malonyl-[acyl-carrier protein] <=> Acetoacetyl-[acp]. Acetyl-[acyl-carrier protein] + Malonyl-[acyl-carrier protein] <=> Acetoacetyl-[acp] + CO2 + Acyl-carrier protein (R04355, EC 2.3.1.179). Catalysed by 3-oxoacyl-[acyl-carrier-protein] synthase II: fabF (CG447_11260).
Step 2: Acetoacetyl-[acp] <=> (3R)-3-Hydroxybutanoyl-[acyl-carrier protein]. (3R)-3-Hydroxybutanoyl-[acyl-carrier protein] + NADP+ <=> Acetoacetyl-[acp] + NADPH + H+ (R04533, EC 1.1.1.100). Catalysed by 3-oxoacyl-[acyl-carrier protein] reductase: CG447_07725, fabG (CG447_11255).
Step 3: (3R)-3-Hydroxybutanoyl-[acyl-carrier protein] <=> But-2-enoyl-[acyl-carrier protein]. (3R)-3-Hydroxybutanoyl-[acyl-carrier protein] <=> But-2-enoyl-[acyl-carrier protein] + H2O (R04428, EC 4.2.1.59). Catalysed by 3-hydroxyacyl-[acyl-carrier-protein] dehydratase: fabZ (CG447_11265).
Step 4: But-2-enoyl-[acyl-carrier protein] <=> Butyryl-[acp]. Butyryl-[acp] + NAD+ <=> But-2-enoyl-[acyl-carrier protein] + NADH + H+ (R04429, EC 1.3.1.9). Catalysed by enoyl-[acyl-carrier protein] reductase II: CG447_11240.
Step 5: Butyryl-[acp] + Malonyl-[acyl-carrier protein] <=> 3-Oxohexanoyl-[acp]. Butyryl-[acp] + Malonyl-[acyl-carrier protein] <=> 3-Oxohexanoyl-[acp] + CO2 + Acyl-carrier protein (R04952, EC 2.3.1.179). Catalysed by 3-oxoacyl-[acyl-carrier-protein] synthase II: fabF.
Step 6: 3-Oxohexanoyl-[acp] <=> (3R)-3-Hydroxyhexanoyl-[acyl-carrier protein]. (3R)-3-Hydroxyhexanoyl-[acyl-carrier protein] + NADP+ <=> 3-Oxohexanoyl-[acp] + NADPH + H+ (R04953, EC 1.1.1.100). Catalysed by 3-oxoacyl-[acyl-carrier protein] reductase: CG447_07725, fabG.
Step 7: (3R)-3-Hydroxyhexanoyl-[acyl-carrier protein] <=> trans-Hex-2-enoyl-[acp]. (3R)-3-Hydroxyhexanoyl-[acyl-carrier protein] <=> trans-Hex-2-enoyl-[acp] + H2O (R04954, EC 4.2.1.59). Catalysed by 3-hydroxyacyl-[acyl-carrier-protein] dehydratase: fabZ.
Step 8: trans-Hex-2-enoyl-[acp] <=> Hexanoyl-[acp]. Hexanoyl-[acp] + NAD+ <=> trans-Hex-2-enoyl-[acp] + NADH + H+ (R04955, EC 1.3.1.9). Catalysed by enoyl-[acyl-carrier protein] reductase II: CG447_11240.
Step 9: Hexanoyl-[acp] + Malonyl-[acyl-carrier protein] <=> 3-Oxooctanoyl-[acp]. Hexanoyl-[acp] + Malonyl-[acyl-carrier protein] <=> 3-Oxooctanoyl-[acp] + CO2 + Acyl-carrier protein (R04957, EC 2.3.1.179). Catalysed by 3-oxoacyl-[acyl-carrier-protein] synthase II: fabF.
Step 10: 3-Oxooctanoyl-[acp] <=> (3R)-3-Hydroxyoctanoyl-[acyl-carrier protein]. (3R)-3-Hydroxyoctanoyl-[acyl-carrier protein] + NADP+ <=> 3-Oxooctanoyl-[acp] + NADPH + H+ (R04536, EC 1.1.1.100). Catalysed by 3-oxoacyl-[acyl-carrier protein] reductase: CG447_07725, fabG.
Step 11: (3R)-3-Hydroxyoctanoyl-[acyl-carrier protein] <=> trans-Oct-2-enoyl-[acp]. (3R)-3-Hydroxyoctanoyl-[acyl-carrier protein] <=> trans-Oct-2-enoyl-[acp] + H2O (R04537, EC 4.2.1.59). Catalysed by 3-hydroxyacyl-[acyl-carrier-protein] dehydratase: fabZ.
Step 12: trans-Oct-2-enoyl-[acp] <=> Octanoyl-[acp]. Octanoyl-[acp] + NAD+ <=> trans-Oct-2-enoyl-[acp] + NADH + H+ (R04958, EC 1.3.1.9). Catalysed by enoyl-[acyl-carrier protein] reductase II: CG447_11240.
Step 13: Octanoyl-[acp] + Malonyl-[acyl-carrier protein] <=> 3-Oxodecanoyl-[acp]. Octanoyl-[acp] + Malonyl-[acyl-carrier protein] <=> 3-Oxodecanoyl-[acp] + CO2 + Acyl-carrier protein (R04960, EC 2.3.1.179). Catalysed by 3-oxoacyl-[acyl-carrier-protein] synthase II: fabF.
Step 14: 3-Oxodecanoyl-[acp] <=> (3R)-3-Hydroxydecanoyl-[acyl-carrier protein]. (3R)-3-Hydroxydecanoyl-[acyl-carrier protein] + NADP+ <=> 3-Oxodecanoyl-[acp] + NADPH (R04534, EC 1.1.1.100). Catalysed by 3-oxoacyl-[acyl-carrier protein] reductase: CG447_07725, fabG.
Step 15: (3R)-3-Hydroxydecanoyl-[acyl-carrier protein] <=> trans-Dec-2-enoyl-[acp]. (3R)-3-Hydroxydecanoyl-[acyl-carrier protein] <=> trans-Dec-2-enoyl-[acp] + H2O (R04535, EC 4.2.1.59). Catalysed by 3-hydroxyacyl-[acyl-carrier-protein] dehydratase: fabZ.
Step 16: trans-Dec-2-enoyl-[acp] <=> Decanoyl-[acp]. Decanoyl-[acp] + NAD+ <=> trans-Dec-2-enoyl-[acp] + NADH + H+ (R04961, EC 1.3.1.9). Catalysed by enoyl-[acyl-carrier protein] reductase II: CG447_11240.
Step 17: Decanoyl-[acp] + Malonyl-[acyl-carrier protein] <=> 3-Oxododecanoyl-[acp]. Decanoyl-[acp] + Malonyl-[acyl-carrier protein] <=> 3-Oxododecanoyl-[acp] + CO2 + Acyl-carrier protein (R04963, EC 2.3.1.179). Catalysed by 3-oxoacyl-[acyl-carrier-protein] synthase II: fabF.
Step 18: 3-Oxododecanoyl-[acp] <=> (3R)-3-Hydroxydodecanoyl-[acyl-carrier protein]. (3R)-3-Hydroxydodecanoyl-[acyl-carrier protein] + NADP+ <=> 3-Oxododecanoyl-[acp] + NADPH + H+ (R04964, EC 1.1.1.100). Catalysed by 3-oxoacyl-[acyl-carrier protein] reductase: CG447_07725, fabG.
Step 19: (3R)-3-Hydroxydodecanoyl-[acyl-carrier protein] <=> trans-Dodec-2-enoyl-[acp]. (3R)-3-Hydroxydodecanoyl-[acyl-carrier protein] <=> trans-Dodec-2-enoyl-[acp] + H2O (R04965, EC 4.2.1.59). Catalysed by 3-hydroxyacyl-[acyl-carrier-protein] dehydratase: fabZ.
Step 20: trans-Dodec-2-enoyl-[acp] <=> Dodecanoyl-[acyl-carrier protein]. Dodecanoyl-[acyl-carrier protein] + NAD+ <=> trans-Dodec-2-enoyl-[acp] + NADH + H+ (R04724, EC 1.3.1.9). Catalysed by enoyl-[acyl-carrier protein] reductase II: CG447_11240.
Step 21: Dodecanoyl-[acyl-carrier protein] + Malonyl-[acyl-carrier protein] <=> 3-Oxotetradecanoyl-[acp]. Dodecanoyl-[acyl-carrier protein] + Malonyl-[acyl-carrier protein] <=> 3-Oxotetradecanoyl-[acp] + CO2 + Acyl-carrier protein (R04726, EC 2.3.1.179). Catalysed by 3-oxoacyl-[acyl-carrier-protein] synthase II: fabF.
Step 22: 3-Oxotetradecanoyl-[acp] <=> (3R)-3-Hydroxytetradecanoyl-[acyl-carrier protein]. (3R)-3-Hydroxytetradecanoyl-[acyl-carrier protein] + NADP+ <=> 3-Oxotetradecanoyl-[acp] + NADPH + H+ (R04566, EC 1.1.1.100). Catalysed by 3-oxoacyl-[acyl-carrier protein] reductase: CG447_07725, fabG.
Step 23: (3R)-3-Hydroxytetradecanoyl-[acyl-carrier protein] <=> trans-Tetradec-2-enoyl-[acp]. (3R)-3-Hydroxytetradecanoyl-[acyl-carrier protein] <=> trans-Tetradec-2-enoyl-[acp] + H2O (R04568, EC 4.2.1.59). Catalysed by 3-hydroxyacyl-[acyl-carrier-protein] dehydratase: fabZ.
Step 24: trans-Tetradec-2-enoyl-[acp] <=> Tetradecanoyl-[acp]. Tetradecanoyl-[acp] + NAD+ <=> trans-Tetradec-2-enoyl-[acp] + NADH + H+ (R04966, EC 1.3.1.9). Catalysed by enoyl-[acyl-carrier protein] reductase II: CG447_11240.
Step 25: Tetradecanoyl-[acp] + Malonyl-[acyl-carrier protein] <=> 3-Oxohexadecanoyl-[acp]. Tetradecanoyl-[acp] + Malonyl-[acyl-carrier protein] <=> 3-Oxohexadecanoyl-[acp] + CO2 + Acyl-carrier protein (R04968, EC 2.3.1.179). Catalysed by 3-oxoacyl-[acyl-carrier-protein] synthase II: fabF.
Step 26: 3-Oxohexadecanoyl-[acp] <=> (3R)-3-Hydroxypalmitoyl-[acyl-carrier protein]. (3R)-3-Hydroxypalmitoyl-[acyl-carrier protein] + NADP+ <=> 3-Oxohexadecanoyl-[acp] + NADPH + H+ (R04543, EC 1.1.1.100). Catalysed by 3-oxoacyl-[acyl-carrier protein] reductase: CG447_07725, fabG.
Step 27: (3R)-3-Hydroxypalmitoyl-[acyl-carrier protein] <=> trans-Hexadec-2-enoyl-[acp]. (3R)-3-Hydroxypalmitoyl-[acyl-carrier protein] <=> trans-Hexadec-2-enoyl-[acp] + H2O (R04544, EC 4.2.1.59). Catalysed by 3-hydroxyacyl-[acyl-carrier-protein] dehydratase: fabZ.
Step 28: trans-Hexadec-2-enoyl-[acp] <=> Hexadecanoyl-[acp]. Hexadecanoyl-[acp] + NAD+ <=> trans-Hexadec-2-enoyl-[acp] + NADH + H+ (R04969, EC 1.3.1.9). Catalysed by enoyl-[acyl-carrier protein] reductase II: CG447_11240.

Valine/isoleucine biosynthesis, pyruvate => valine / 2-oxobutanoate => isoleucine (module M00019, complete in this genome):
Step 1: Pyruvate <=> (S)-2-Acetolactate. (S)-2-Acetolactate + CO2 <=> 2 Pyruvate (R00226, EC 2.2.1.6). Catalysed by acetolactate synthase I/II/III large subunit: ilvB (CG447_06305); acetolactate synthase I/III small subunit: CG447_06300.
Step 2: (S)-2-Acetolactate <=> 3-Hydroxy-3-methyl-2-oxobutanoic acid (R05071, EC 1.1.1.86). Catalysed by ketol-acid reductoisomerase: CG447_06295.
Step 3: 3-Hydroxy-3-methyl-2-oxobutanoic acid => (R)-2,3-Dihydroxy-3-methylbutanoate. (R)-2,3-Dihydroxy-3-methylbutanoate + NADP+ <=> 3-Hydroxy-3-methyl-2-oxobutanoic acid + NADPH + H+ (R04440, EC 1.1.1.86). Catalysed by ketol-acid reductoisomerase: CG447_06295.
  Alternative to steps 2-3: (S)-2-Acetolactate => (R)-2,3-Dihydroxy-3-methylbutanoate. (R)-2,3-Dihydroxy-3-methylbutanoate + NADP+ <=> (S)-2-Acetolactate + NADPH + H+ (R04439, EC 1.1.1.86). Catalysed by ketol-acid reductoisomerase: CG447_06295.
Step 4: (R)-2,3-Dihydroxy-3-methylbutanoate <=> 3-Methyl-2-oxobutanoic acid. (R)-2,3-Dihydroxy-3-methylbutanoate <=> 3-Methyl-2-oxobutanoic acid + H2O (R04441, EC 4.2.1.9). Catalysed by dihydroxy-acid dehydratase: ilvD (CG447_06290).
Step 5: 3-Methyl-2-oxobutanoic acid <=> L-Valine. L-Valine + 2-Oxoglutarate <=> 3-Methyl-2-oxobutanoic acid + L-Glutamate (R01214, EC 2.6.1.42). Catalysed by branched-chain amino acid aminotransferase: CG447_08665.
Step 6: New starting compound: 2-Oxobutanoate <=> (S)-2-Aceto-2-hydroxybutanoate. Pyruvate + 2-Oxobutanoate <=> (S)-2-Aceto-2-hydroxybutanoate + CO2 (R08648, EC 2.2.1.6). Catalysed by acetolactate synthase I/II/III large subunit: ilvB; acetolactate synthase I/III small subunit: CG447_06300.
Step 7: (S)-2-Aceto-2-hydroxybutanoate <=> (R)-3-Hydroxy-3-methyl-2-oxopentanoate (R05069, EC 1.1.1.86). Catalysed by ketol-acid reductoisomerase: CG447_06295.
Step 8: (R)-3-Hydroxy-3-methyl-2-oxopentanoate => (R)-2,3-Dihydroxy-3-methylpentanoate. (R)-2,3-Dihydroxy-3-methylpentanoate + NADP+ <=> (R)-3-Hydroxy-3-methyl-2-oxopentanoate + NADPH + H+ (R05068, EC 1.1.1.86). Catalysed by ketol-acid reductoisomerase: CG447_06295.
Step 9: (R)-2,3-Dihydroxy-3-methylpentanoate <=> (S)-3-Methyl-2-oxopentanoic acid. (R)-2,3-Dihydroxy-3-methylpentanoate <=> (S)-3-Methyl-2-oxopentanoic acid + H2O (R05070, EC 4.2.1.9). Catalysed by dihydroxy-acid dehydratase: ilvD.
Step 10: (S)-3-Methyl-2-oxopentanoic acid <=> L-Isoleucine. L-Isoleucine + 2-Oxoglutarate <=> (S)-3-Methyl-2-oxopentanoic acid + L-Glutamate (R02199, EC 2.6.1.42). Catalysed by branched-chain amino acid aminotransferase: CG447_08665.

Histidine biosynthesis, PRPP => histidine (module M00026, complete in this genome):
Step 1: 5-Phospho-alpha-D-ribose 1-diphosphate <=> 1-(5-Phospho-D-ribosyl)-ATP. 1-(5-Phospho-D-ribosyl)-ATP + Diphosphate <=> ATP + 5-Phospho-alpha-D-ribose 1-diphosphate (R01071, EC 2.4.2.17). Catalysed by ATP phosphoribosyltransferase: CG447_06760.
Step 2: 1-(5-Phospho-D-ribosyl)-ATP <=> Phosphoribosyl-AMP. 1-(5-Phospho-D-ribosyl)-ATP + H2O <=> Phosphoribosyl-AMP + Diphosphate (R04035, EC 3.6.1.31). Catalysed by phosphoribosyl-AMP cyclohydrolase / phosphoribosyl-ATP pyrophosphohydrolase: CG447_06725.
Step 3: Phosphoribosyl-AMP <=> 5-(5-Phospho-D-ribosylaminoformimino)-1-(5-phosphoribosyl)-imidazole-4-carboxamide. Phosphoribosyl-AMP + H2O <=> 5-(5-Phospho-D-ribosylaminoformimino)-1-(5-phosphoribosyl)-imidazole-4-carboxamide (R04037, EC 3.5.4.19). Catalysed by phosphoribosyl-AMP cyclohydrolase / phosphoribosyl-ATP pyrophosphohydrolase: CG447_06725.
Step 4: 5-(5-Phospho-D-ribosylaminoformimino)-1-(5-phosphoribosyl)-imidazole-4-carboxamide <=> N-(5'-Phospho-D-1'-ribulosylformimino)-5-amino-1-(5''-phospho-D-ribosyl)-4-imidazolecarboxamide (R04640, EC 5.3.1.16). Catalysed by phosphoribosylformimino-5-aminoimidazole carboxamide ribotide isomerase: hisA (CG447_06735).
Step 5: N-(5'-Phospho-D-1'-ribulosylformimino)-5-amino-1-(5''-phospho-D-ribosyl)-4-imidazolecarboxamide <=> D-erythro-1-(Imidazol-4-yl)glycerol 3-phosphate. N-(5'-Phospho-D-1'-ribulosylformimino)-5-amino-1-(5''-phospho-D-ribosyl)-4-imidazolecarboxamide + L-Glutamine <=> D-erythro-1-(Imidazol-4-yl)glycerol 3-phosphate + 1-(5'-Phosphoribosyl)-5-amino-4-imidazolecarboxamide + L-Glutamate (R04558, EC 4.3.2.10). Catalysed by imidazole glycerol-phosphate synthase subunit HisF: CG447_06730; imidazole glycerol-phosphate synthase subunit HisH: hisH (CG447_06740).
Step 6: D-erythro-1-(Imidazol-4-yl)glycerol 3-phosphate <=> 3-(Imidazol-4-yl)-2-oxopropyl phosphate. D-erythro-1-(Imidazol-4-yl)glycerol 3-phosphate <=> 3-(Imidazol-4-yl)-2-oxopropyl phosphate + H2O (R03457, EC 4.2.1.19). Catalysed by imidazoleglycerol-phosphate dehydratase: CG447_06745.
Step 7: 3-(Imidazol-4-yl)-2-oxopropyl phosphate <=> L-Histidinol phosphate. L-Histidinol phosphate + 2-Oxoglutarate <=> 3-(Imidazol-4-yl)-2-oxopropyl phosphate + L-Glutamate (R03243, EC 2.6.1.9). Catalysed by histidinol-phosphate aminotransferase: CG447_06750.
Step 8: L-Histidinol phosphate <=> L-Histidinol. L-Histidinol phosphate + H2O <=> L-Histidinol + Orthophosphate (R03013, EC 3.1.3.15). Catalysed by histidinol-phosphatase (PHP family): CG447_06720.
Step 9: L-Histidinol <=> L-Histidinal. L-Histidinol + NAD+ <=> L-Histidinal + NADH + H+ (R03012, EC 1.1.1.23). Catalysed by histidinol dehydrogenase: hisD (CG447_06755).
Step 10: L-Histidinal <=> L-Histidine. L-Histidinal + H2O + NAD+ <=> L-Histidine + NADH + H+ (R01163, EC 1.1.1.23). Catalysed by histidinol dehydrogenase: hisD.

Glycolysis (Embden-Meyerhof pathway), glucose => pyruvate (module M00001, complete in this genome):
Step 1: alpha-D-Glucose <=> alpha-D-Glucose 6-phosphate. ATP + alpha-D-Glucose <=> ADP + alpha-D-Glucose 6-phosphate (R01786, EC 2.7.1.2). Catalysed by glucokinase: CG447_10045.
Step 2: alpha-D-Glucose 6-phosphate <=> D-Fructose 6-phosphate (R13199, EC 5.3.1.9). Catalysed by glucose-6-phosphate isomerase: CG447_05000.
Step 3: D-Fructose 6-phosphate <=> D-Fructose 1,6-bisphosphate. ATP + D-Fructose 6-phosphate <=> ADP + D-Fructose 1,6-bisphosphate (R00756, EC 2.7.1.11). Catalysed by 6-phosphofructokinase 1: pfkA (CG447_01140); ATP-dependent phosphofructokinase / diphosphate-dependent phosphofructokinase: CG447_00665, CG447_00670, CG447_05920.
Step 4: D-Fructose 1,6-bisphosphate <=> Glycerone phosphate + D-Glyceraldehyde 3-phosphate (R01068, EC 4.1.2.13). Catalysed by fructose-bisphosphate aldolase, class II: fba (CG447_11030).
Step 5: Glycerone phosphate <=> D-Glyceraldehyde 3-phosphate. D-Glyceraldehyde 3-phosphate <=> Glycerone phosphate (R01015, EC 5.3.1.1). Catalysed by triosephosphate isomerase (TIM): CG447_13125.
Step 6: D-Glyceraldehyde 3-phosphate <=> 3-Phospho-D-glyceroyl phosphate. D-Glyceraldehyde 3-phosphate + Orthophosphate + NAD+ <=> 3-Phospho-D-glyceroyl phosphate + NADH + H+ (R01061, EC 1.2.1.12). Catalysed by glyceraldehyde 3-phosphate dehydrogenase (phosphorylating): gap (CG447_13020).
Step 7: 3-Phospho-D-glyceroyl phosphate <=> 3-Phospho-D-glycerate. ATP + 3-Phospho-D-glycerate <=> ADP + 3-Phospho-D-glyceroyl phosphate (R01512, EC 2.7.2.3). Catalysed by phosphoglycerate kinase: pgk (CG447_13120).
Step 8: 3-Phospho-D-glycerate <=> 2-Phospho-D-glycerate. 2-Phospho-D-glycerate <=> 3-Phospho-D-glycerate (R01518, EC 5.4.2.11, 5.4.2.12). Catalysed by 2,3-bisphosphoglycerate-dependent phosphoglycerate mutase: CG447_08540; 2,3-bisphosphoglycerate-independent phosphoglycerate mutase: CG447_13130.
Step 9: 2-Phospho-D-glycerate <=> Phosphoenolpyruvate. 2-Phospho-D-glycerate <=> Phosphoenolpyruvate + H2O (R00658, EC 4.2.1.11). Catalysed by enolase 1/2/3: CG447_12680.
Step 10: Phosphoenolpyruvate <=> Pyruvate. ATP + Pyruvate <=> ADP + Phosphoenolpyruvate (R00200, EC 2.7.1.40). Catalysed by pyruvate kinase: pyk (CG447_13140).

Cobalamin biosynthesis, cobyrinate a,c-diamide => cobalamin (module M00122, complete in this genome):
Step 1: Cob(II)yrinate a,c diamide <=> Adenosyl cobyrinate a,c diamide. 2 ATP + 2 Cob(II)yrinate a,c diamide + [Reduced NADPH---hemoprotein reductase] <=> 2 Triphosphate + 2 Adenosyl cobyrinate a,c diamide + [Oxidized NADPH---hemoprotein reductase] (R12184, EC 2.5.1.17). Catalysed by cob(I)alamin adenosyltransferase: CG447_12145; cob(I)alamin adenosyltransferase: CG447_14325.
Step 2: Adenosyl cobyrinate a,c diamide <=> Adenosyl cobyrinate hexaamide. Adenosyl cobyrinate a,c diamide + 4 L-Glutamine + 4 ATP + 4 H2O <=> Adenosyl cobyrinate hexaamide + 4 L-Glutamate + 4 Orthophosphate + 4 ADP (R05225, EC 6.3.5.10). Catalysed by adenosylcobyric acid synthase: CG447_11875.
Step 3: Adenosyl cobyrinate hexaamide <=> Adenosyl cobinamide. ATP + Adenosyl cobyrinate hexaamide + (R)-1-Aminopropan-2-ol <=> ADP + Orthophosphate + Adenosyl cobinamide (R07302, EC 6.3.1.10). Catalysed by adenosylcobinamide-phosphate synthase: cobD (CG447_11865).
Step 4: Adenosyl cobinamide <=> Adenosyl cobinamide phosphate. Adenosyl cobinamide + ATP <=> Adenosyl cobinamide phosphate + ADP (R05221, EC 2.7.1.156). Catalysed by adenosylcobinamide kinase / adenosylcobinamide-phosphate guanylyltransferase: CG447_11845, CG447_11855. Alternatively: Adenosyl cobinamide + GTP <=> Adenosyl cobinamide phosphate + GDP (R06558, EC 2.7.1.156). Catalysed by adenosylcobinamide kinase / adenosylcobinamide-phosphate guanylyltransferase: CG447_11845, CG447_11855.
  Alternative to steps 3-4: Adenosyl cobyrinate hexaamide <=> Adenosyl cobinamide phosphate. Adenosyl cobyrinate hexaamide + D-1-Aminopropan-2-ol O-phosphate + ATP <=> Adenosyl cobinamide phosphate + ADP + Orthophosphate (R06529, EC 6.3.1.10). Catalysed by adenosylcobinamide-phosphate synthase: cobD.
Step 5: Adenosyl cobinamide phosphate <=> Adenosine-GDP-cobinamide. Adenosyl cobinamide phosphate + GTP <=> Adenosine-GDP-cobinamide + Diphosphate (R05222, EC 2.7.7.62). Catalysed by adenosylcobinamide kinase / adenosylcobinamide-phosphate guanylyltransferase: CG447_11845, CG447_11855.
Step 6: New starting compound: Dimethylbenzimidazole <=> N1-(5-Phospho-alpha-D-ribosyl)-5,6-dimethylbenzimidazole. Nicotinate D-ribonucleotide + Dimethylbenzimidazole <=> Nicotinate + N1-(5-Phospho-alpha-D-ribosyl)-5,6-dimethylbenzimidazole + H+ (R04148, EC 2.4.2.21). Catalysed by nicotinate-nucleotide--dimethylbenzimidazole phosphoribosyltransferase: cobT (CG447_11840).
Step 7: N1-(5-Phospho-alpha-D-ribosyl)-5,6-dimethylbenzimidazole <=> alpha-Ribazole. N1-(5-Phospho-alpha-D-ribosyl)-5,6-dimethylbenzimidazole + H2O <=> alpha-Ribazole + Orthophosphate (R04594, EC 3.1.3.73). Catalysed by alpha-ribazole phosphatase: CG447_06690, CG447_11860, CG447_14330.
Step 8: Adenosine-GDP-cobinamide + alpha-Ribazole <=> Cobamide coenzyme. Cobamide coenzyme + GMP <=> Adenosine-GDP-cobinamide + alpha-Ribazole (R05223, EC 2.7.8.26). Catalysed by adenosylcobinamide-GDP ribazoletransferase: CG447_11850.

Lysine biosynthesis, DAP aminotransferase pathway, aspartate => lysine (module M00527, complete in this genome):
Step 1: L-Aspartate <=> 4-Phospho-L-aspartate. ATP + L-Aspartate <=> ADP + 4-Phospho-L-aspartate (R00480, EC 2.7.2.4). Catalysed by aspartate kinase: CG447_02560.
Step 2: 4-Phospho-L-aspartate <=> L-Aspartate 4-semialdehyde. L-Aspartate 4-semialdehyde + Orthophosphate + NADP+ <=> 4-Phospho-L-aspartate + NADPH + H+ (R02291, EC 1.2.1.11). Catalysed by aspartate-semialdehyde dehydrogenase: asd (CG447_01310).
Step 3: L-Aspartate 4-semialdehyde <=> (2S,4S)-4-Hydroxy-2,3,4,5-tetrahydrodipicolinate. L-Aspartate 4-semialdehyde + Pyruvate <=> (2S,4S)-4-Hydroxy-2,3,4,5-tetrahydrodipicolinate + H2O (R10147, EC 4.3.3.7). Catalysed by 4-hydroxy-tetrahydrodipicolinate synthase: CG447_01315.
Step 4: (2S,4S)-4-Hydroxy-2,3,4,5-tetrahydrodipicolinate <=> 2,3,4,5-Tetrahydrodipicolinate. 2,3,4,5-Tetrahydrodipicolinate + NAD+ + H2O <=> (2S,4S)-4-Hydroxy-2,3,4,5-tetrahydrodipicolinate + NADH + H+ (R04198, EC 1.17.1.8). Catalysed by 4-hydroxy-tetrahydrodipicolinate reductase: CG447_01320. Alternatively: 2,3,4,5-Tetrahydrodipicolinate + NADP+ + H2O <=> (2S,4S)-4-Hydroxy-2,3,4,5-tetrahydrodipicolinate + NADPH + H+ (R04199, EC 1.17.1.8). Catalysed by 4-hydroxy-tetrahydrodipicolinate reductase: CG447_01320.
Step 5: 2,3,4,5-Tetrahydrodipicolinate <=> LL-2,6-Diaminoheptanedioate. LL-2,6-Diaminoheptanedioate + 2-Oxoglutarate <=> 2,3,4,5-Tetrahydrodipicolinate + L-Glutamate + H2O (R07613, EC 2.6.1.83). Catalysed by LL-diaminopimelate aminotransferase: CG447_03590.
Step 6: LL-2,6-Diaminoheptanedioate <=> meso-2,6-Diaminoheptanedioate (R02735, EC 5.1.1.7). Catalysed by diaminopimelate epimerase: CG447_03585.
Step 7: meso-2,6-Diaminoheptanedioate <=> L-Lysine. meso-2,6-Diaminoheptanedioate <=> L-Lysine + CO2 (R00451, EC 4.1.1.20). Catalysed by diaminopimelate decarboxylase: CG447_02690.

Gluconeogenesis, oxaloacetate => fructose-6P (module M00003, complete in this genome):
Step 1: Oxaloacetate <=> Phosphoenolpyruvate. ATP + Oxaloacetate <=> ADP + Phosphoenolpyruvate + CO2 (R00341, EC 4.1.1.49). Catalysed by phosphoenolpyruvate carboxykinase (ATP): pckA (CG447_09315).
Step 2: Phosphoenolpyruvate <=> 2-Phospho-D-glycerate. Reaction R00658 (CG447_12680), as in step 9 of module M00001.
Step 3: 2-Phospho-D-glycerate <=> 3-Phospho-D-glycerate. Reaction R01518 (CG447_08540, CG447_13130), as in step 8 of module M00001.
Step 4: 3-Phospho-D-glycerate <=> 3-Phospho-D-glyceroyl phosphate. Reaction R01512 (pgk), as in step 7 of module M00001.
Step 5: 3-Phospho-D-glyceroyl phosphate <=> D-Glyceraldehyde 3-phosphate. Reaction R01061 (gap), as in step 6 of module M00001.
Step 6: D-Glyceraldehyde 3-phosphate <=> Glycerone phosphate. Reaction R01015 (CG447_13125), as in step 5 of module M00001.
Step 7: Glycerone phosphate + D-Glyceraldehyde 3-phosphate <=> D-Fructose 1,6-bisphosphate. Reaction R01068 (fba), as in step 4 of module M00001.
Step 8: D-Fructose 1,6-bisphosphate <=> D-Fructose 6-phosphate. D-Fructose 1,6-bisphosphate + H2O <=> D-Fructose 6-phosphate + Orthophosphate (R00762, EC 3.1.3.11). Catalysed by fructose-1,6-bisphosphatase III: CG447_14670.

UDP-MurNAc biosynthesis, Fru-6P => UDP-MurNAc (module M00995, complete in this genome):
Step 1: D-Fructose 6-phosphate <=> D-Glucosamine 6-phosphate. L-Glutamine + D-Fructose 6-phosphate <=> L-Glutamate + D-Glucosamine 6-phosphate (R00768, EC 2.6.1.16). Catalysed by glutamine---fructose-6-phosphate transaminase (isomerizing): glmS (CG447_03855).
Step 2: D-Glucosamine 6-phosphate <=> alpha-D-Glucosamine 1-phosphate. alpha-D-Glucosamine 1-phosphate <=> D-Glucosamine 6-phosphate (R02060, EC 5.4.2.10). Catalysed by phosphoglucosamine mutase: CG447_07345.
Step 3: alpha-D-Glucosamine 1-phosphate <=> N-Acetyl-alpha-D-glucosamine 1-phosphate. Acetyl-CoA + alpha-D-Glucosamine 1-phosphate <=> CoA + N-Acetyl-alpha-D-glucosamine 1-phosphate (R05332, EC 2.3.1.157). Catalysed by bifunctional UDP-N-acetylglucosamine pyrophosphorylase / glucosamine-1-phosphate N-acetyltransferase: CG447_07665.
Step 4: N-Acetyl-alpha-D-glucosamine 1-phosphate <=> UDP-N-acetyl-alpha-D-glucosamine. UTP + N-Acetyl-alpha-D-glucosamine 1-phosphate <=> Diphosphate + UDP-N-acetyl-alpha-D-glucosamine (R00416, EC 2.7.7.23). Catalysed by bifunctional UDP-N-acetylglucosamine pyrophosphorylase / glucosamine-1-phosphate N-acetyltransferase: CG447_07665.
Step 5: UDP-N-acetyl-alpha-D-glucosamine <=> UDP-N-acetyl-3-(1-carboxyvinyl)-D-glucosamine. Phosphoenolpyruvate + UDP-N-acetyl-alpha-D-glucosamine <=> UDP-N-acetyl-3-(1-carboxyvinyl)-D-glucosamine + Orthophosphate (R00660, EC 2.5.1.7). Catalysed by UDP-N-acetylglucosamine 1-carboxyvinyltransferase: CG447_05370, CG447_14675.
Step 6: UDP-N-acetyl-3-(1-carboxyvinyl)-D-glucosamine <=> UDP-N-acetylmuramate. UDP-N-acetylmuramate + NAD+ <=> UDP-N-acetyl-3-(1-carboxyvinyl)-D-glucosamine + NADH + H+ (R03191, EC 1.3.1.98). Catalysed by UDP-N-acetylmuramate dehydrogenase: CG447_01120. Alternatively: UDP-N-acetylmuramate + NADP+ <=> UDP-N-acetyl-3-(1-carboxyvinyl)-D-glucosamine + NADPH + H+ (R03192, EC 1.3.1.98). Catalysed by UDP-N-acetylmuramate dehydrogenase: CG447_01120.

De novo pyrimidine biosynthesis, glutamine (+ PRPP) => UMP (module M00051, complete in this genome):
Step 1: L-Glutamine <=> Carbamoyl phosphate. 2 ATP + L-Glutamine + HCO3- + H2O <=> 2 ADP + Orthophosphate + L-Glutamate + Carbamoyl phosphate (R00575, EC 6.3.5.5). Catalysed by carbamoyl-phosphate synthase large subunit: CG447_06110; carbamoyl-phosphate synthase small subunit: CG447_06115.
Step 2: Carbamoyl phosphate <=> N-Carbamoyl-L-aspartate. Carbamoyl phosphate + L-Aspartate <=> Orthophosphate + N-Carbamoyl-L-aspartate (R01397, EC 2.1.3.2). Catalysed by aspartate carbamoyltransferase catalytic subunit: pyrB (CG447_00740); aspartate carbamoyltransferase regulatory subunit: CG447_00735.
Step 3: N-Carbamoyl-L-aspartate <=> (S)-Dihydroorotate. (S)-Dihydroorotate + H2O <=> N-Carbamoyl-L-aspartate (R01993, EC 3.5.2.3). Catalysed by dihydroorotase: CG447_06140.
Step 4: (S)-Dihydroorotate <=> Orotate. (S)-Dihydroorotate + NAD+ <=> Orotate + H+ + NADH (R01869, EC 1.3.1.14). Catalysed by dihydroorotate dehydrogenase electron transfer subunit: CG447_06130; dihydroorotate dehydrogenase (NAD+) catalytic subunit: CG447_06125.
Step 5: Orotate + 5-Phospho-alpha-D-ribose 1-diphosphate <=> Orotidine 5'-phosphate. Orotidine 5'-phosphate + Diphosphate <=> Orotate + 5-Phospho-alpha-D-ribose 1-diphosphate (R01870, EC 2.4.2.10). Catalysed by orotate phosphoribosyltransferase: CG447_06120.
Step 6: Orotidine 5'-phosphate <=> UMP. Orotidine 5'-phosphate <=> UMP + CO2 (R00965, EC 4.1.1.23). Catalysed by orotidine-5'-phosphate decarboxylase: pyrF (CG447_06135).

Threonine biosynthesis, aspartate => homoserine => threonine (module M00018, complete in this genome):
Step 1: L-Aspartate <=> 4-Phospho-L-aspartate. Reaction R00480 (CG447_02560), as in step 1 of module M00527.
Step 2: 4-Phospho-L-aspartate <=> L-Aspartate 4-semialdehyde. Reaction R02291 (asd), as in step 2 of module M00527.
Step 3: L-Aspartate 4-semialdehyde <=> L-Homoserine. L-Homoserine + NAD+ <=> L-Aspartate 4-semialdehyde + NADH + H+ (R01773, EC 1.1.1.3). Catalysed by homoserine dehydrogenase: CG447_02570. Alternatively: L-Homoserine + NADP+ <=> L-Aspartate 4-semialdehyde + NADPH + H+ (R01775, EC 1.1.1.3). Catalysed by homoserine dehydrogenase: CG447_02570.
Step 4: L-Homoserine <=> O-Phospho-L-homoserine. ATP + L-Homoserine <=> ADP + O-Phospho-L-homoserine (R01771, EC 2.7.1.39). Catalysed by homoserine kinase: CG447_02565.
Step 5: O-Phospho-L-homoserine <=> L-Threonine. O-Phospho-L-homoserine + H2O <=> L-Threonine + Orthophosphate (R01466, EC 4.2.3.1). Catalysed by threonine synthase: CG447_01035.

Ornithine biosynthesis, glutamate => ornithine (module M00028, complete in this genome):
Step 1: L-Glutamate <=> N-Acetyl-L-glutamate. Acetyl-CoA + L-Glutamate <=> CoA + N-Acetyl-L-glutamate (R00259, EC 2.3.1.1). Catalysed by glutamate N-acetyltransferase / amino-acid N-acetyltransferase: CG447_08610.
Step 2: N-Acetyl-L-glutamate <=> N-Acetyl-L-glutamate 5-phosphate. ATP + N-Acetyl-L-glutamate <=> ADP + N-Acetyl-L-glutamate 5-phosphate (R02649, EC 2.7.2.8). Catalysed by acetylglutamate kinase: argB (CG447_08605).
Step 3: N-Acetyl-L-glutamate 5-phosphate <=> N-Acetyl-L-glutamate 5-semialdehyde. N-Acetyl-L-glutamate 5-semialdehyde + Orthophosphate + NADP+ <=> N-Acetyl-L-glutamate 5-phosphate + NADPH + H+ (R03443, EC 1.2.1.38). Catalysed by N-acetyl-gamma-glutamyl-phosphate reductase: argC (CG447_08615).
Step 4: N-Acetyl-L-glutamate 5-semialdehyde <=> N-Acetylornithine. N-Acetylornithine + 2-Oxoglutarate <=> N-Acetyl-L-glutamate 5-semialdehyde + L-Glutamate (R02283, EC 2.6.1.11). Catalysed by acetylornithine/N-succinyldiaminopimelate aminotransferase: CG447_08600.
Step 5: N-Acetylornithine <=> L-Ornithine. N-Acetylornithine + L-Glutamate <=> L-Ornithine + N-Acetyl-L-glutamate (R02282, EC 2.3.1.35). Catalysed by glutamate N-acetyltransferase / amino-acid N-acetyltransferase: CG447_08610.

Coenzyme A biosynthesis, pantothenate => CoA (module M00120, complete in this genome):
Step 1: Pantothenate <=> D-4'-Phosphopantothenate. ATP + Pantothenate <=> ADP + D-4'-Phosphopantothenate (R03018, EC 2.7.1.33). Catalysed by type III pantothenate kinase: CG447_09190, CG447_12125.
Step 2: D-4'-Phosphopantothenate <=> (R)-4'-Phosphopantothenoyl-L-cysteine. CTP + D-4'-Phosphopantothenate + L-Cysteine <=> CMP + Diphosphate + (R)-4'-Phosphopantothenoyl-L-cysteine (R04231, EC 6.3.2.5). Catalysed by phosphopantothenoylcysteine decarboxylase / phosphopantothenate---cysteine ligase: coaBC (CG447_12120).
Step 3: (R)-4'-Phosphopantothenoyl-L-cysteine <=> Pantetheine 4'-phosphate. (R)-4'-Phosphopantothenoyl-L-cysteine <=> Pantetheine 4'-phosphate + CO2 (R03269, EC 4.1.1.36). Catalysed by phosphopantothenoylcysteine decarboxylase / phosphopantothenate---cysteine ligase: coaBC.
Step 4: Pantetheine 4'-phosphate <=> Dephospho-CoA. ATP + Pantetheine 4'-phosphate <=> Diphosphate + Dephospho-CoA (R03035, EC 2.7.7.3). Catalysed by pantetheine-phosphate adenylyltransferase: CG447_01815.
Step 5: Dephospho-CoA <=> CoA. ATP + Dephospho-CoA <=> ADP + CoA (R00130, EC 2.7.1.24). Catalysed by dephospho-CoA kinase: CG447_01690.

Galactose degradation, Leloir pathway, galactose => alpha-D-glucose-1P (module M00632, complete in this genome):
Step 1: D-Galactose <=> alpha-D-Galactose (R10619, EC 5.1.3.3). Catalysed by aldose 1-epimerase: CG447_08805.
Step 2: alpha-D-Galactose <=> alpha-D-Galactose 1-phosphate. ATP + alpha-D-Galactose <=> ADP + alpha-D-Galactose 1-phosphate (R01092, EC 2.7.1.6). Catalysed by galactokinase: CG447_00260, CG447_14010.
Step 3: alpha-D-Galactose 1-phosphate + UDP-glucose <=> UDP-alpha-D-galactose + D-Glucose 1-phosphate. UDP-glucose + alpha-D-Galactose 1-phosphate <=> D-Glucose 1-phosphate + UDP-alpha-D-galactose (R00955, EC 2.7.7.12). Catalysed by UDPglucose--hexose-1-phosphate uridylyltransferase: galT (CG447_14005).
Step 4: UDP-alpha-D-galactose <=> UDP-glucose. UDP-glucose <=> UDP-alpha-D-galactose (R00291, EC 5.1.3.2). Catalysed by UDP-glucose 4-epimerase: galE (CG447_08800).

Leucine biosynthesis, 2-oxoisovalerate => 2-oxoisocaproate (module M00432, complete in this genome):
Step 1: 3-Methyl-2-oxobutanoic acid + Acetyl-CoA <=> alpha-Isopropylmalate. alpha-Isopropylmalate + CoA <=> Acetyl-CoA + 3-Methyl-2-oxobutanoic acid + H2O (R01213, EC 2.3.3.13). Catalysed by 2-isopropylmalate synthase: CG447_12445.
Step 2: alpha-Isopropylmalate => (2R,3S)-3-Isopropylmalate. alpha-Isopropylmalate <=> 2-Isopropylmaleate + H2O (R03968, EC 4.2.1.33). Catalysed by 3-isopropylmalate/(R)-2-methylmalate dehydratase large subunit: leuC (CG447_12450); 3-isopropylmalate/(R)-2-methylmalate dehydratase small subunit: leuD (CG447_12455). Then: (2R,3S)-3-Isopropylmalate <=> 2-Isopropylmaleate + H2O (R04001, EC 4.2.1.33). Catalysed by 3-isopropylmalate/(R)-2-methylmalate dehydratase large subunit: leuC; 3-isopropylmalate/(R)-2-methylmalate dehydratase small subunit: leuD.
Step 3: (2R,3S)-3-Isopropylmalate <=> 4-Methyl-2-oxopentanoate. (2R,3S)-3-Isopropylmalate + NAD+ <=> (2S)-2-Isopropyl-3-oxosuccinate + NADH + H+ (R04426, EC 1.1.1.85). Catalysed by 3-isopropylmalate dehydrogenase: leuB (CG447_12460). Then: 4-Methyl-2-oxopentanoate + CO2 <=> (2S)-2-Isopropyl-3-oxosuccinate (R01652). Non-enzymatic.

dTDP-L-Rha biosynthesis, Glc-1P => dTDP-L-Rha (module M00793, complete in this genome):
Step 1: D-Glucose 1-phosphate <=> dTDP-glucose. dTTP + D-Glucose 1-phosphate <=> Diphosphate + dTDP-glucose (R02328, EC 2.7.7.24). Catalysed by glucose-1-phosphate thymidylyltransferase: rfbA (CG447_05940).
Step 2: dTDP-glucose <=> dTDP-4-oxo-6-deoxy-D-glucose. dTDP-glucose <=> dTDP-4-oxo-6-deoxy-D-glucose + H2O (R06513, EC 4.2.1.46). Catalysed by dTDP-glucose 4,6-dehydratase: rfbB (CG447_05930).
Step 3: dTDP-4-oxo-6-deoxy-D-glucose <=> dTDP-4-dehydro-beta-L-rhamnose (R06514, EC 5.1.3.13). Catalysed by dTDP-4-dehydrorhamnose 3,5-epimerase: rfbC (CG447_10875).
Step 4: dTDP-4-dehydro-beta-L-rhamnose <=> dTDP-L-rhamnose. dTDP-L-rhamnose + NADP+ <=> dTDP-4-dehydro-beta-L-rhamnose + NADPH + H+ (R02777, EC 1.1.1.133). Catalysed by dTDP-4-dehydrorhamnose reductase: CG447_00840, rfbD (CG447_05935).

Glycogen biosynthesis, glucose-1P => glycogen/starch (module M00854, complete in this genome):
Step 1: D-Glucose 1-phosphate <=> UDP-glucose. UTP + D-Glucose 1-phosphate <=> Diphosphate + UDP-glucose (R00289, EC 2.7.7.9). Catalysed by UTP--glucose-1-phosphate uridylyltransferase: CG447_14120.
Step 2: UDP-glucose <=> Amylose. Reaction R00292. No gene is listed for this step.
Step 3: From the substrate of step 1: D-Glucose 1-phosphate <=> ADP-glucose. ATP + D-Glucose 1-phosphate <=> Diphosphate + ADP-glucose (R00948, EC 2.7.7.27). Catalysed by glucose-1-phosphate adenylyltransferase: glgD (CG447_07870), CG447_07875.
Step 4: ADP-glucose <=> Amylose. ADP-glucose + Amylose <=> ADP + Amylose (R02421, EC 2.4.1.21). Catalysed by starch synthase: CG447_07865.
Step 5: Amylose <=> Starch (R02110, EC 2.4.1.18). Catalysed by 1,4-alpha-glucan branching enzyme: CG447_04585, CG447_07880.

Thiamine salvage pathway, HMP/HET => TMP (module M00899, complete in this genome):
Step 1: 5-(2-Hydroxyethyl)-4-methylthiazole <=> 4-Methyl-5-(2-phosphooxyethyl)thiazole. ATP + 5-(2-Hydroxyethyl)-4-methylthiazole <=> ADP + 4-Methyl-5-(2-phosphooxyethyl)thiazole (R04448, EC 2.7.1.50). Catalysed by hydroxyethylthiazole kinase: CG447_07485.
Step 2: New starting compound: 4-Amino-5-hydroxymethyl-2-methylpyrimidine <=> 4-Amino-2-methyl-5-(phosphooxymethyl)pyrimidine. ATP + 4-Amino-5-hydroxymethyl-2-methylpyrimidine <=> ADP + 4-Amino-2-methyl-5-(phosphooxymethyl)pyrimidine (R03471, EC 2.7.1.49). Catalysed by hydroxymethylpyrimidine/phosphomethylpyrimidine kinase: thiD (CG447_13965).
Step 3: 4-Amino-2-methyl-5-(phosphooxymethyl)pyrimidine <=> 4-Amino-5-hydroxymethyl-2-methylpyrimidine diphosphate. ATP + 4-Amino-2-methyl-5-(phosphooxymethyl)pyrimidine <=> ADP + 4-Amino-5-hydroxymethyl-2-methylpyrimidine diphosphate (R04509, EC 2.7.4.7). Catalysed by hydroxymethylpyrimidine/phosphomethylpyrimidine kinase: thiD.
Step 4: 4-Amino-5-hydroxymethyl-2-methylpyrimidine diphosphate + 4-Methyl-5-(2-phosphooxyethyl)thiazole <=> Thiamin monophosphate. 4-Amino-5-hydroxymethyl-2-methylpyrimidine diphosphate + 4-Methyl-5-(2-phosphooxyethyl)thiazole <=> Diphosphate + Thiamin monophosphate (R03223, EC 2.5.1.3). Catalysed by thiamine-phosphate pyrophosphorylase: thiE (CG447_07480).

Proline biosynthesis, glutamate => proline (module M00015, complete in this genome):
Step 1: L-Glutamate <=> L-Glutamyl 5-phosphate. ATP + L-Glutamate <=> ADP + L-Glutamyl 5-phosphate (R00239, EC 2.7.2.11). Catalysed by glutamate 5-kinase: proB (CG447_01850).
